One subsystem of Lactobacillus plantarum strain RI-512 (Tjmoutinho/Lactobacillus), a genome-scale metabolic model of Lactiplantibacillus plantarum: 3 reactions and 1 gene.
The model file names no subsystems; reactions are grouped by the subsystem or pathway that their identifiers have in BiGG, VMH, KEGG or MetaCyc, so a group may be only a fragment of its pathway.

- S-Adenosyl-L-methionine + Cycloartenol <-> S-Adenosyl-homocysteine + H+ + 24-Methylenecycloartanol in the cytosol. rxn07312 (EC 2.1.1.41), encoded by 1590_._375_._peg_._3136.
- S-Adenosyl-L-methionine + Zymosterol <-> S-Adenosyl-homocysteine + H+ + Fecosterol in the cytosol. S-Adenosyl-L-methionine:zymosterol C-methyltransferase (EC 2.1.1.41), encoded by 1590_._375_._peg_._3136.
- Lanosterol -> Squalene 2,3-oxide in the cytosol. (S)-2,3-Epoxysqualene mutase (cyclizing, lanosterol-forming) (EC 5.4.99.7), no gene assigned.

Subsystem: Steroid biosynthesis